Cysteine and Methionine Metabolism in Sinorhizobium meliloti 1021
Subsystem of File_S2 (pvilaca/metabolicmodels), a genome-scale metabolic model of Sinorhizobium meliloti 1021. It holds 15 reactions and 14 genes.

- L-Homoserine + Succinyl-CoA → CoA + O-Succinyl-L-homoserine in the cytosol. homoserine O-succinyltransferase (EC 2.3.1.46), encoded by SMc03797.
- H2O + O-Succinyl-L-homoserine ⇌ 2-Oxobutanoate + H+ + Ammonium + Succinate in the cytosol. O-succinylhomoserine lyase (elimination), reversible (EC 2.5.1.48), encoded by SMc02595.
- sulfide + O-Succinyl-L-homoserine ⇌ L-Homocysteine + Succinate in the cytosol. O-Succinyl-L-homoserine succinate-lyase (adding cysteine) (EC 2.5.1.48), encoded by (SMc02595) or (SMc02217).
- S-Adenosyl-L-homocysteine + H2O ⇌ Adenosine + L-Homocysteine in the cytosol. adenosylhomocysteinase (EC 3.3.1.1), encoded by SMc02755.
- 5-Methyltetrahydrofolate + L-Homocysteine → H+ + L-Methionine + 5,6,7,8-Tetrahydrofolate in the cytosol. methionine synthase (EC 2.1.1.13), encoded by (SMc03112) or (SMc04325).
- ATP + H2O + L-Methionine → S-Adenosyl-L-methionine + Phosphate + Diphosphate in the cytosol. methionine adenosyltransferase (EC 2.5.1.6), encoded by SMc01109.
- S-Adenosyl-L-methionine + L-Homocysteine → S-Adenosyl-L-homocysteine + H+ + L-Methionine in the cytosol. homocysteine S-methyltransferase (EC 2.1.1.13), encoded by (SMc03112) or (SMc04325).
- S-Adenosyl-L-homocysteine + H2O → Adenine + S-Ribosyl-L-homocysteine in the cytosol. S-adenosylhomocysteine nucleosidase (EC 3.2.2.9), encoded by SMc00395.
- ATP + L-Methionine + tRNA(Met) → AMP + L-Methionyl-tRNA (Met) + Diphosphate in the cytosol. Methionyl-tRNA synthetase (EC 6.1.1.10), encoded by SMc01192.
- 10-Formyltetrahydrofolate + L-Methionyl-tRNA (Met) → N-Formylmethionyl-tRNA + H+ + 5,6,7,8-Tetrahydrofolate in the cytosol. Methionyl-tRNA formyltransferase (EC 2.1.2.9), encoded by SMc01100.
- S-Adenosyl-L-methionine + DNA → S-Adenosyl-L-homocysteine + DNA 5-methylcytosine + H+ in the cytosol. DNA (cytosine-5-)-methyltransferase (EC 2.1.1.37), encoded by SMc03763.
- L-Cysteine + O-Succinyl-L-homoserine → L-Cystathionine + H+ + Succinate in the cytosol. O-succinylhomoserine lyase (L-cysteine) (EC 2.5.1.48), encoded by SMc02595.
- L-Cystathionine + H2O → L-Homocysteine + Ammonium + Pyruvate in the cytosol. cystathionine b-lyase (EC 4.4.1.8), encoded by SMc02117.
- O-Acetyl-L-homoserine + L-Cysteine ⇌ Acetate + L-Cystathionine + H+ in the cytosol. metb1 (rev) (EC 4.4.1.11), encoded by SMc01666.
- H+ + sulfide + L-Serine → L-Cysteine + H2O in the cytosol. L-Serine hydro-lyase (adding homocysteine) (EC 4.2.1.22), encoded by SMc04146.

Genes: SMc02755, SMc02117, SMc01109, SMc03797, SMc03112, SMc04325, SMc01192, SMc00395, SMc03763, SMc02595, SMc04146, SMc01100, SMc01666, SMc02217